ecModel (SysBioChalmers/EnzymeConstrained_humanModels): Transport reactions (part 20 of 27)
Organism: Homo sapiens
5462 reactions and 575 genes.

4030. HMR_8562
   indole-3-acetaldehyde [cytosol] -> indole-3-acetaldehyde [mitochondria]

4031. (reversible) (HMR_8562_REV)
   indole-3-acetaldehyde [mitochondria] -> indole-3-acetaldehyde [cytosol]

4032. HMR 8776 (HMR_8776)
   hydroxypyruvate [cytosol] -> hydroxypyruvate [mitochondria]

4033. (reversible) (HMR_8776_REV)
   hydroxypyruvate [mitochondria] -> hydroxypyruvate [cytosol]

4034. HMR_8785
   imidazole-4-acetaldehyde [cytosol] -> imidazole-4-acetaldehyde [mitochondria]

4035. (reversible) (HMR_8785_REV)
   imidazole-4-acetaldehyde [mitochondria] -> imidazole-4-acetaldehyde [cytosol]

4036. HMR_1443
   (R)-mevalonate [cytosol] -> (R)-mevalonate [peroxisome]
   Genes: SLC16A1 or ENSG00000281917

4037. (reversible) (HMR_1443_REV)
   (R)-mevalonate [peroxisome] -> (R)-mevalonate [cytosol]
   Genes: SLC16A1 or ENSG00000281917

4038. HMR_2407
   (6Z,9Z,12Z,15Z,18Z)-tetracosapentaenoyl-CoA [cytosol] -> (6Z,9Z,12Z,15Z,18Z)-tetracosapentaenoyl-CoA [peroxisome]
   Genes: ABCD1

4039. (reversible) (HMR_2407_REV)
   (6Z,9Z,12Z,15Z,18Z)-tetracosapentaenoyl-CoA [peroxisome] -> (6Z,9Z,12Z,15Z,18Z)-tetracosapentaenoyl-CoA [cytosol]
   Genes: ABCD1

4040. HMR_2509
   (6Z,9Z,12Z,15Z,18Z,21Z)-tetracosahexaenoyl-CoA [cytosol] -> (6Z,9Z,12Z,15Z,18Z,21Z)-tetracosahexaenoyl-CoA [peroxisome]
   Genes: ABCD1

4041. (reversible) (HMR_2509_REV)
   (6Z,9Z,12Z,15Z,18Z,21Z)-tetracosahexaenoyl-CoA [peroxisome] -> (6Z,9Z,12Z,15Z,18Z,21Z)-tetracosahexaenoyl-CoA [cytosol]
   Genes: ABCD1

4042. HMR 3018 (HMR_3018)
   tricosanoyl-CoA [cytosol] -> tricosanoyl-CoA [peroxisome]
   Genes: ABCD1

4043. (reversible) (HMR_3018_REV)
   tricosanoyl-CoA [peroxisome] -> tricosanoyl-CoA [cytosol]
   Genes: ABCD1

4044. HMR 3021 (HMR_3021)
   12,15,18,21-tetracosatetraenoyl-CoA [cytosol] -> 12,15,18,21-tetracosatetraenoyl-CoA [peroxisome]
   Genes: ABCD1

4045. (reversible) (HMR_3021_REV)
   12,15,18,21-tetracosatetraenoyl-CoA [peroxisome] -> 12,15,18,21-tetracosatetraenoyl-CoA [cytosol]
   Genes: ABCD1

4046. HMR_3022
   hexacosanoyl-CoA [cytosol] -> hexacosanoyl-CoA [peroxisome]
   Genes: ABCD1

4047. (reversible) (HMR_3022_REV)
   hexacosanoyl-CoA [peroxisome] -> hexacosanoyl-CoA [cytosol]
   Genes: ABCD1

4048. HMR_3024
   (9Z,12Z,15Z,18Z,21Z)-tetracosapentaenoyl-CoA [cytosol] -> (9Z,12Z,15Z,18Z,21Z)-tetracosapentaenoyl-CoA [peroxisome]
   Genes: ABCD1

4049. (reversible) (HMR_3024_REV)
   (9Z,12Z,15Z,18Z,21Z)-tetracosapentaenoyl-CoA [peroxisome] -> (9Z,12Z,15Z,18Z,21Z)-tetracosapentaenoyl-CoA [cytosol]
   Genes: ABCD1

4050. HMR_3025
   (9Z,12Z,15Z,18Z)-tetracosatetraenoyl-CoA [cytosol] -> (9Z,12Z,15Z,18Z)-tetracosatetraenoyl-CoA [peroxisome]
   Genes: ABCD1

4051. (reversible) (HMR_3025_REV)
   (9Z,12Z,15Z,18Z)-tetracosatetraenoyl-CoA [peroxisome] -> (9Z,12Z,15Z,18Z)-tetracosatetraenoyl-CoA [cytosol]
   Genes: ABCD1

4052. HMR_4393
   DHAP [cytosol] -> DHAP [peroxisome]

4053. (reversible) (HMR_4393_REV)
   DHAP [peroxisome] -> DHAP [cytosol]

4054. HMR_7590
   acylglycerone-phosphate [cytosol] -> acylglycerone-phosphate [peroxisome]

4055. (reversible) (HMR_7590_REV)
   acylglycerone-phosphate [peroxisome] -> acylglycerone-phosphate [cytosol]

4056. HMR_7596
   alkyl-glycerone-3-phosphate [cytosol] -> alkyl-glycerone-3-phosphate [peroxisome]

4057. (reversible) (HMR_7596_REV)
   alkyl-glycerone-3-phosphate [peroxisome] -> alkyl-glycerone-3-phosphate [cytosol]

4058. HMR_4274
   deamido-NAD [cytosol] -> deamido-NAD [nucleus]

4059. (reversible) (HMR_4274_REV)
   deamido-NAD [nucleus] -> deamido-NAD [cytosol]

4060. HMR_4535
   CMP-N-acetylneuraminate [cytosol] -> CMP-N-acetylneuraminate [nucleus]
   Genes: SLC35A1

4061. (reversible) (HMR_4535_REV)
   CMP-N-acetylneuraminate [nucleus] -> CMP-N-acetylneuraminate [cytosol]
   Genes: SLC35A1

4062. HMR_7693
   CMP [Golgi apparatus] + CMP-N-acetylneuraminate [cytosol] -> CMP [cytosol] + CMP-N-acetylneuraminate [Golgi apparatus]
   Genes: SLC35A1

4063. (reversible) (HMR_7693_REV)
   CMP [cytosol] + CMP-N-acetylneuraminate [Golgi apparatus] -> CMP [Golgi apparatus] + CMP-N-acetylneuraminate [cytosol]
   Genes: SLC35A1

4064. HMR 6617 (HMR_6617)
   thioredoxin [cytosol] -> thioredoxin [nucleus]

4065. (reversible) (HMR_6617_REV)
   thioredoxin [nucleus] -> thioredoxin [cytosol]

4066. HMR_7653
   5-pp-inspP5 [cytosol] -> 5-pp-inspP5 [nucleus]

4067. (reversible) (HMR_7653_REV)
   5-pp-inspP5 [nucleus] -> 5-pp-inspP5 [cytosol]

4068. HMR_7664
   biocytin [cytosol] -> biocytin [nucleus]

4069. (reversible) (HMR_7664_REV)
   biocytin [nucleus] -> biocytin [cytosol]

4070. HMR_8024
   L-lysine [cytosol] -> L-lysine [nucleus]

4071. (reversible) (HMR_8024_REV)
   L-lysine [nucleus] -> L-lysine [cytosol]

4072. HMR_8082
   cGMP [cytosol] -> cGMP [nucleus]

4073. (reversible) (HMR_8082_REV)
   cGMP [nucleus] -> cGMP [cytosol]

4074. HMR 8084 (HMR_8084)
   cGMP [cytosol] -> cGMP [Golgi apparatus]

4075. (reversible) (HMR_8084_REV)
   cGMP [Golgi apparatus] -> cGMP [cytosol]

4076. CGMP Transport (ATP-Dependent) (CGMPt)
   ATP [cytosol] + cGMP [cytosol] + H2O [cytosol] -> ADP [cytosol] + cGMP [extracellular] + H+ [cytosol] + Pi [cytosol]
   Genes: ABCC5 or ABCC11 or ABCC4

4077. HMR_8639
   DNA [cytosol] -> DNA [nucleus]

4078. (reversible) (HMR_8639_REV)
   DNA [nucleus] -> DNA [cytosol]

4079. HMR_8828
   PI pool [cytosol] -> PI pool [nucleus]

4080. (reversible) (HMR_8828_REV)
   PI pool [nucleus] -> PI pool [cytosol]

4081. HMR_8840
   1D-myo-inositol-1,3,4,6-tetrakisphosphate [cytosol] -> 1D-myo-inositol-1,3,4,6-tetrakisphosphate [nucleus]

4082. (reversible) (HMR_8840_REV)
   1D-myo-inositol-1,3,4,6-tetrakisphosphate [nucleus] -> 1D-myo-inositol-1,3,4,6-tetrakisphosphate [cytosol]

4083. HMR_8844
   1D-myo-inositol-bisdiphosphate-tetrakisphosphate [cytosol] -> 1D-myo-inositol-bisdiphosphate-tetrakisphosphate [nucleus]

4084. (reversible) (HMR_8844_REV)
   1D-myo-inositol-bisdiphosphate-tetrakisphosphate [nucleus] -> 1D-myo-inositol-bisdiphosphate-tetrakisphosphate [cytosol]

4085. HMR_8638
   se-adenosylselenomethionine [cytosol] -> se-adenosylselenomethionine [nucleus]

4086. (reversible) (HMR_8638_REV)
   se-adenosylselenomethionine [nucleus] -> se-adenosylselenomethionine [cytosol]

4087. HMR 0831 (HMR_0831)
   GM1 [cytosol] -> GM1 [lysosome]

4088. (reversible) (HMR_0831_REV)
   GM1 [lysosome] -> GM1 [cytosol]

4089. HMR 0913 (HMR_0913)
   psychosine [cytosol] -> psychosine [lysosome]

4090. (reversible) (HMR_0913_REV)
   psychosine [lysosome] -> psychosine [cytosol]

4091. HMR_0929
   PAPS [cytosol] -> PAPS [lysosome]

4092. (reversible) (HMR_0929_REV)
   PAPS [lysosome] -> PAPS [cytosol]

4093. HMR_7740
   PAPS [cytosol] -> PAPS [Golgi apparatus]
   Genes: SLC35B2

4094. (reversible) (HMR_7740_REV)
   PAPS [Golgi apparatus] -> PAPS [cytosol]
   Genes: SLC35B2

4095. Formation of Sulfochenodeoxycholate (No1) (HC02220cNo1)
   PAPS [cytosol] + Chenodeoxycholate [cytosol] + 0.010381 prot_Q06520 [extracellular] -> H+ [cytosol] + PAP [cytosol] + sulfochenodeoxycholate [cytosol]
   Genes: SULT2A1

4096. HMR_7196
   H+ [cytosol] + N-acetylneuraminate [cytosol] -> H+ [lysosome] + N-acetylneuraminate [lysosome]
   Genes: SLC17A5

4097. (reversible) (HMR_7196_REV)
   H+ [lysosome] + N-acetylneuraminate [lysosome] -> H+ [cytosol] + N-acetylneuraminate [cytosol]
   Genes: SLC17A5

4098. HMR 7715 (HMR_7715)
   UMP [cytosol] -> UMP [lysosome]

4099. (reversible) (HMR_7715_REV)
   UMP [lysosome] -> UMP [cytosol]

4100. (reversible) (HMR_0918_REV)
   UDP-galactose [Golgi apparatus] + UMP [cytosol] -> UDP-galactose [cytosol] + UMP [Golgi apparatus]
   Genes: SLC35A3 or SLC35D2 or SLC35B4 or SLC35D2-HSD17B3

4101. HMR_0918
   UDP-galactose [cytosol] + UMP [Golgi apparatus] -> UDP-galactose [Golgi apparatus] + UMP [cytosol]
   Genes: SLC35A3 or SLC35D2 or SLC35B4 or SLC35D2-HSD17B3

4102. (reversible) (HMR_4125_REV)
   UDP-xylose [Golgi apparatus] + UMP [cytosol] -> UDP-xylose [cytosol] + UMP [Golgi apparatus]
   Genes: SLC35B4

4103. HMR_4125
   UDP-xylose [cytosol] + UMP [Golgi apparatus] -> UDP-xylose [Golgi apparatus] + UMP [cytosol]
   Genes: SLC35B4

4104. (reversible) (HMR_7204_REV)
   UDP-glucuronate [Golgi apparatus] + UMP [cytosol] -> UDP-glucuronate [cytosol] + UMP [Golgi apparatus]

4105. HMR_7204
   UDP-glucuronate [cytosol] + UMP [Golgi apparatus] -> UDP-glucuronate [Golgi apparatus] + UMP [cytosol]

4106. (reversible) (HMR_7433_REV)
   UDP-N-acetyl-D-galactosamine [Golgi apparatus] + UMP [cytosol] -> UDP-N-acetyl-D-galactosamine [cytosol] + UMP [Golgi apparatus]
   Genes: SLC35A2

4107. HMR_7433
   UDP-N-acetyl-D-galactosamine [cytosol] + UMP [Golgi apparatus] -> UDP-N-acetyl-D-galactosamine [Golgi apparatus] + UMP [cytosol]
   Genes: SLC35A2

4108. (reversible) (HMR_7434_REV)
   UDP-N-acetylglucosamine [Golgi apparatus] + UMP [cytosol] -> UDP-N-acetylglucosamine [cytosol] + UMP [Golgi apparatus]
   Genes: SLC35D2 or SLC35D2-HSD17B3

4109. HMR_7434
   UDP-N-acetylglucosamine [cytosol] + UMP [Golgi apparatus] -> UDP-N-acetylglucosamine [Golgi apparatus] + UMP [cytosol]
   Genes: SLC35D2 or SLC35D2-HSD17B3

4110. (reversible) (HMR_4880_REV)
   UDP-glucuronate [endoplasmic reticulum] + UMP [cytosol] -> UDP-glucuronate [cytosol] + UMP [endoplasmic reticulum]
   Genes: SLC35D1

4111. HMR_4880
   UDP-glucuronate [cytosol] + UMP [endoplasmic reticulum] -> UDP-glucuronate [endoplasmic reticulum] + UMP [cytosol]
   Genes: SLC35D1

4112. HMR_4881
   UDP-N-acetylglucosamine [cytosol] + UMP [endoplasmic reticulum] -> UDP-N-acetylglucosamine [endoplasmic reticulum] + UMP [cytosol]
   Genes: SLC35D2 or SLC35D2-HSD17B3

4113. HMR 6385 (HMR_6385)
   UDP-galactose [cytosol] + UMP [endoplasmic reticulum] -> UDP-galactose [endoplasmic reticulum] + UMP [cytosol]
   Genes: SLC35A2

4114. HMR 7724 (HMR_7724)
   dTMP [cytosol] -> dTMP [lysosome]

4115. (reversible) (HMR_7724_REV)
   dTMP [lysosome] -> dTMP [cytosol]

4116. HMR 7727 (HMR_7727)
   GMP [cytosol] -> GMP [lysosome]

4117. (reversible) (HMR_7727_REV)
   GMP [lysosome] -> GMP [cytosol]

4118. (reversible) (HMR_7733_REV)
   GDP-L-fucose [Golgi apparatus] + GMP [cytosol] -> GDP-L-fucose [cytosol] + GMP [Golgi apparatus]
   Genes: SLC35C1

4119. HMR_7733
   GDP-L-fucose [cytosol] + GMP [Golgi apparatus] -> GDP-L-fucose [Golgi apparatus] + GMP [cytosol]
   Genes: SLC35C1

4120. HMR_8200
   alpha-GalNAc-globoside [cytosol] -> alpha-GalNAc-globoside [lysosome]

4121. (reversible) (HMR_8200_REV)
   alpha-GalNAc-globoside [lysosome] -> alpha-GalNAc-globoside [cytosol]

4122. HMR_8199
   alpha-GalNAc-globoside [cytosol] -> alpha-GalNAc-globoside [Golgi apparatus]

4123. (reversible) (HMR_8199_REV)
   alpha-GalNAc-globoside [Golgi apparatus] -> alpha-GalNAc-globoside [cytosol]

4124. HMR_8208
   sulfatide galactocerebroside [cytosol] -> sulfatide galactocerebroside [lysosome]

4125. (reversible) (HMR_8208_REV)
   sulfatide galactocerebroside [lysosome] -> sulfatide galactocerebroside [cytosol]

4126. HMR_8207
   sulfatide galactocerebroside [cytosol] -> sulfatide galactocerebroside [Golgi apparatus]

4127. (reversible) (HMR_8207_REV)
   sulfatide galactocerebroside [Golgi apparatus] -> sulfatide galactocerebroside [cytosol]

4128. HMR_8216
   digalactosylceramide [cytosol] -> digalactosylceramide [lysosome]

4129. (reversible) (HMR_8216_REV)
   digalactosylceramide [lysosome] -> digalactosylceramide [cytosol]

4130. HMR 8590 (HMR_8590)
   maltotriose [cytosol] -> maltotriose [lysosome]

4131. (reversible) (HMR_8590_REV)
   maltotriose [lysosome] -> maltotriose [cytosol]

4132. HMR_8753
   methanol [cytosol] -> methanol [lysosome]

4133. (reversible) (HMR_8753_REV)
   methanol [lysosome] -> methanol [cytosol]

4134. HMR_8887
   glucuronate [cytosol] + H+ [cytosol] -> glucuronate [lysosome] + H+ [lysosome]
   Genes: SLC17A5

4135. (reversible) (HMR_8887_REV)
   glucuronate [lysosome] + H+ [lysosome] -> glucuronate [cytosol] + H+ [cytosol]
   Genes: SLC17A5

4136. HMR_8908
   H+ [cytosol] + L-iduronic acid [cytosol] -> H+ [lysosome] + L-iduronic acid [lysosome]
   Genes: SLC17A5

4137. (reversible) (HMR_8908_REV)
   H+ [lysosome] + L-iduronic acid [lysosome] -> H+ [cytosol] + L-iduronic acid [cytosol]
   Genes: SLC17A5

4138. HMR 7198 (HMR_7198)
   L-serine [lysosome] -> L-serine [endoplasmic reticulum]

4139. (reversible) (HMR_7198_REV)
   L-serine [endoplasmic reticulum] -> L-serine [lysosome]

4140. (reversible) (HMR_7432_REV)
   L-serine [lysosome] -> L-serine [Golgi apparatus]

4141. HMR 7432 (HMR_7432)
   L-serine [Golgi apparatus] -> L-serine [lysosome]

4142. HMR_7284
   L-asparagine [lysosome] -> L-asparagine [endoplasmic reticulum]

4143. (reversible) (HMR_7284_REV)
   L-asparagine [endoplasmic reticulum] -> L-asparagine [lysosome]

4144. HMR_0731
   ceramide pool [cytosol] -> ceramide pool [Golgi apparatus]
   Genes: CERT1

4145. HMR_0734
   PC-LD pool [cytosol] -> PC-LD pool [Golgi apparatus]

4146. (reversible) (HMR_0734_REV)
   PC-LD pool [Golgi apparatus] -> PC-LD pool [cytosol]

4147. HMR_0461
   PC-LD pool [cytosol] -> PC-LD pool [endoplasmic reticulum]
   Genes: PCTP

4148. (reversible) (HMR_0461_REV)
   PC-LD pool [endoplasmic reticulum] -> PC-LD pool [cytosol]
   Genes: PCTP

4149. (arm) (arm_HMR_0476)
   ATP + H2O + PC-LD pool -> pmet_HMR_0476  (cytosol)
   Genes: ABCB4 or ABCA1

4150. (No1) (HMR_0476No1)
   9.4162e-05 prot_P21439 [extracellular] + pmet_HMR_0476 [cytosol] -> ADP [cytosol] + PC-LD pool [extracellular] + Pi [cytosol]
   Genes: ABCB4

4151. (No2) (HMR_0476No2)
   9.4162e-05 prot_O95477 [extracellular] + pmet_HMR_0476 [cytosol] -> ADP [cytosol] + PC-LD pool [extracellular] + Pi [cytosol]
   Genes: ABCA1

4152. Phosphatidylcholine Transporter (arm) (arm_PCt)
   ATP + H2O + PC-LD pool -> pmet_PCt  (cytosol)
   Genes: ABCB4 or ABCA1

4153. Phosphatidylcholine Transporter (No1) (PCtNo1)
   9.4162e-05 prot_P21439 [extracellular] + pmet_PCt [cytosol] -> ADP [cytosol] + H+ [cytosol] + PC-LD pool [extracellular] + Pi [cytosol]
   Genes: ABCB4

4154. Phosphatidylcholine Transporter (No2) (PCtNo2)
   9.4162e-05 prot_O95477 [extracellular] + pmet_PCt [cytosol] -> ADP [cytosol] + H+ [cytosol] + PC-LD pool [extracellular] + Pi [cytosol]
   Genes: ABCA1

4155. HMR 8086 (HMR_8086)
   cAMP [cytosol] -> cAMP [Golgi apparatus]

4156. (reversible) (HMR_8086_REV)
   cAMP [Golgi apparatus] -> cAMP [cytosol]

4157. CAMP Transport (ATP-Dependent) (CAMPt)
   ATP [cytosol] + cAMP [cytosol] + H2O [cytosol] -> ADP [cytosol] + cAMP [extracellular] + H+ [cytosol] + Pi [cytosol]
   Genes: ABCC5 or ABCC11 or ABCC4

4158. HMR_8193
   N-acetylgalactosamine [cytosol] -> N-acetylgalactosamine [Golgi apparatus]

4159. (reversible) (HMR_8193_REV)
   N-acetylgalactosamine [Golgi apparatus] -> N-acetylgalactosamine [cytosol]

4160. HMR_8205
   D-galactosyl-N-acylsphingosine [cytosol] -> D-galactosyl-N-acylsphingosine [Golgi apparatus]

4161. (reversible) (HMR_8205_REV)
   D-galactosyl-N-acylsphingosine [Golgi apparatus] -> D-galactosyl-N-acylsphingosine [cytosol]

4162. HMR_1809
   5beta-cholestan-3alpha,7alpha,12alpha-triol [cytosol] -> 5beta-cholestan-3alpha,7alpha,12alpha-triol [endoplasmic reticulum]

4163. (reversible) (HMR_1809_REV)
   5beta-cholestan-3alpha,7alpha,12alpha-triol [endoplasmic reticulum] -> 5beta-cholestan-3alpha,7alpha,12alpha-triol [cytosol]

4164. HMR_2554
   leukotriene B5 [cytosol] -> leukotriene B5 [endoplasmic reticulum]

4165. (reversible) (HMR_2554_REV)
   leukotriene B5 [endoplasmic reticulum] -> leukotriene B5 [cytosol]

4166. HMR_4878
   UDP-glucose [cytosol] -> UDP-glucose [endoplasmic reticulum]

4167. (reversible) (HMR_4878_REV)
   UDP-glucose [endoplasmic reticulum] -> UDP-glucose [cytosol]

4168. HMR_6386
   glucose-6-phosphate [cytosol] + Pi [endoplasmic reticulum] -> glucose-6-phosphate [endoplasmic reticulum] + Pi [cytosol]
   Genes: SLC37A4 or ENSG00000281500

4169. (reversible) (arm) (arm_HMR_4856_REV)
   glucose-6-phosphate -> pmet_HMR_4856_REV  (endoplasmic reticulum)
   Genes: GPI or SLC37A4 or ENSG00000281500 or ENSG00000282019

4170. (reversible) (No1) (HMR_4856_REVNo1)
   8.3417e-08 prot_P06744 [extracellular] + pmet_HMR_4856_REV [endoplasmic reticulum] -> glucose-6-phosphate [cytosol]
   Genes: GPI

4171. (arm) (arm_HMR_4856)
   glucose-6-phosphate -> pmet_HMR_4856  (cytosol)
   Genes: GPI or SLC37A4 or ENSG00000281500 or ENSG00000282019

4172. (No1) (HMR_4856No1)
   8.3417e-08 prot_P06744 [extracellular] + pmet_HMR_4856 [cytosol] -> glucose-6-phosphate [endoplasmic reticulum]
   Genes: GPI

4173. (No2) (HMR_4856No2)
   pmet_HMR_4856 [cytosol] + 8.3417e-08 prot_O43826 [extracellular] -> glucose-6-phosphate [endoplasmic reticulum]
   Genes: ENSG00000281500

4174. (reversible) (No2) (HMR_4856_REVNo2)
   8.3417e-08 prot_O43826 [extracellular] + pmet_HMR_4856_REV [endoplasmic reticulum] -> glucose-6-phosphate [cytosol]
   Genes: ENSG00000281500

4175. HMR_7262
   dolichol [cytosol] -> dolichol [endoplasmic reticulum]

4176. (reversible) (HMR_7262_REV)
   dolichol [endoplasmic reticulum] -> dolichol [cytosol]

4177. HMR 7947 (HMR_7947)
   pregnenolone sulfate [cytosol] -> pregnenolone sulfate [endoplasmic reticulum]

4178. (reversible) (HMR_7947_REV)
   pregnenolone sulfate [endoplasmic reticulum] -> pregnenolone sulfate [cytosol]

4179. Transport of Pregnenolone Sulfate, Extracellular (No1) (PRGNLONESteNo1)
   ATP [cytosol] + H2O [cytosol] + pregnenolone sulfate [cytosol] + 9.4162e-05 prot_P08183 [extracellular] -> ADP [cytosol] + H+ [cytosol] + Pi [cytosol] + pregnenolone sulfate [extracellular]
   Genes: ABCB1

4180. HMR 7949 (HMR_7949)
   cholesterol-sulfate [cytosol] -> cholesterol-sulfate [endoplasmic reticulum]

4181. (reversible) (HMR_7949_REV)
   cholesterol-sulfate [endoplasmic reticulum] -> cholesterol-sulfate [cytosol]

4182. HMR_7963
   estrone-glucuronide [cytosol] -> estrone-glucuronide [endoplasmic reticulum]

4183. (reversible) (HMR_7963_REV)
   estrone-glucuronide [endoplasmic reticulum] -> estrone-glucuronide [cytosol]

4184. ABC Transporter (ESTRONEGLCt)
   ATP [cytosol] + estrone-glucuronide [cytosol] + H2O [cytosol] -> ADP [cytosol] + estrone-glucuronide [extracellular] + H+ [cytosol] + Pi [cytosol]
   Genes: ABCC3

4185. HMR_7966
   androsterone-glucuronide [cytosol] -> androsterone-glucuronide [endoplasmic reticulum]

4186. (reversible) (HMR_7966_REV)
   androsterone-glucuronide [endoplasmic reticulum] -> androsterone-glucuronide [cytosol]

4187. Glucuronidated Compound Transport (ANDRSTRNGLCte), EC 3.2.1.1
   androsterone-glucuronide [cytosol] + ATP [cytosol] + H2O [cytosol] -> ADP [cytosol] + androsterone-glucuronide [extracellular] + H+ [cytosol] + Pi [cytosol]
   Genes: ABCC1 or ENSG00000278183

4188. HMR_7981
   etiocholan-3alpha-ol-17-one 3-glucuronide [cytosol] -> etiocholan-3alpha-ol-17-one 3-glucuronide [endoplasmic reticulum]

4189. (reversible) (HMR_7981_REV)
   etiocholan-3alpha-ol-17-one 3-glucuronide [endoplasmic reticulum] -> etiocholan-3alpha-ol-17-one 3-glucuronide [cytosol]

4190. Glucuronidated Compound Transport (AHANDROSTANGLCte), EC 2.6.1.44
   ATP [cytosol] + etiocholan-3alpha-ol-17-one 3-glucuronide [cytosol] + H2O [cytosol] -> ADP [cytosol] + etiocholan-3alpha-ol-17-one 3-glucuronide [extracellular] + H+ [cytosol] + Pi [cytosol]
   Genes: ABCC1 or ENSG00000278183

4191. HMR_7985
   16-glucuronide-estriol [cytosol] -> 16-glucuronide-estriol [endoplasmic reticulum]

4192. (reversible) (HMR_7985_REV)
   16-glucuronide-estriol [endoplasmic reticulum] -> 16-glucuronide-estriol [cytosol]

4193. Glucuronidated Compound Transport (ESTRIOLGLCte), EC 2.7.7.14
   16-glucuronide-estriol [cytosol] + ATP [cytosol] + H2O [cytosol] -> 16-glucuronide-estriol [extracellular] + ADP [cytosol] + H+ [cytosol] + Pi [cytosol]
   Genes: ABCC1 or ENSG00000278183

4194. HMR_7989
   5alpha-dihydrotestosterone-glucuronide [cytosol] -> 5alpha-dihydrotestosterone-glucuronide [endoplasmic reticulum]

4195. (reversible) (HMR_7989_REV)
   5alpha-dihydrotestosterone-glucuronide [endoplasmic reticulum] -> 5alpha-dihydrotestosterone-glucuronide [cytosol]

4196. Glucuronidated Compound Transport (5ADTSTSTERONEGLCte)
   5alpha-dihydrotestosterone-glucuronide [cytosol] + ATP [cytosol] + H2O [cytosol] -> 5alpha-dihydrotestosterone-glucuronide [extracellular] + ADP [cytosol] + H+ [cytosol] + Pi [cytosol]
   Genes: ABCC1 or ENSG00000278183

4197. HMR_8234
   sphingosine-1-phosphate [cytosol] -> sphingosine-1-phosphate [endoplasmic reticulum]

4198. (reversible) (HMR_8234_REV)
   sphingosine-1-phosphate [endoplasmic reticulum] -> sphingosine-1-phosphate [cytosol]

4199. Export Mediated by ATP Binding Cassette (ABC) Transporters (SPHS1Pt2e), EC 3.6.3.44
   ATP [cytosol] + H2O [cytosol] + sphingosine-1-phosphate [cytosol] -> ADP [cytosol] + H+ [cytosol] + Pi [cytosol] + sphingosine-1-phosphate [extracellular]
   Genes: ABCC1 or ABCA1 or ENSG00000278183

4200. HMR_8239
   sphinganine-1-phosphate [cytosol] -> sphinganine-1-phosphate [endoplasmic reticulum]

4201. (reversible) (HMR_8239_REV)
   sphinganine-1-phosphate [endoplasmic reticulum] -> sphinganine-1-phosphate [cytosol]

4202. HMR_8350
   D-glucurono-6,3-lactone [cytosol] -> D-glucurono-6,3-lactone [endoplasmic reticulum]

4203. (reversible) (HMR_8350_REV)
   D-glucurono-6,3-lactone [endoplasmic reticulum] -> D-glucurono-6,3-lactone [cytosol]

4204. HMR_8851
   testosterone glucuronide [cytosol] -> testosterone glucuronide [endoplasmic reticulum]

4205. (reversible) (HMR_8851_REV)
   testosterone glucuronide [endoplasmic reticulum] -> testosterone glucuronide [cytosol]

4206. Glucuronidated Compound Transport (TSTSTERONEGLCte), EC 1.8.1.9
   ATP [cytosol] + H2O [cytosol] + testosterone glucuronide [cytosol] -> ADP [cytosol] + H+ [cytosol] + Pi [cytosol] + testosterone glucuronide [extracellular]
   Genes: ABCC1 or ENSG00000278183

4207. O-Acetylcarnintine Transport into Mitochondria via Diffusion (ACRNtm), EC 3.1.3.2
   O-acetylcarnitine [cytosol] -> O-acetylcarnitine [mitochondria]
   Genes: SLC25A20

4208. O-Acetylcarnintine Transport into Mitochondria via Diffusion (reversible) (ACRNtm_REV), EC 3.1.3.2
   O-acetylcarnitine [mitochondria] -> O-acetylcarnitine [cytosol]
   Genes: SLC25A20

4209. Transport of O-Acetylcarnitine (ACRNte)
   Na+ [cytosol] + O-acetylcarnitine [cytosol] -> Na+ [extracellular] + O-acetylcarnitine [extracellular]
   Genes: SLC22A5

4210. Transport of O-Acetylcarnitine (reversible) (ACRNte_REV)
   Na+ [extracellular] + O-acetylcarnitine [extracellular] -> Na+ [cytosol] + O-acetylcarnitine [cytosol]
   Genes: SLC22A5

4211. Transport of Acetylcarnitine from Peroxisomes to Cytosol (reversible) (C2tcx_REV)
   O-acetylcarnitine [cytosol] -> O-acetylcarnitine [peroxisome]
   Genes: SLC25A20

4212. Transport of Acetylcarnitine from Peroxisomes to Cytosol (C2tcx)
   O-acetylcarnitine [peroxisome] -> O-acetylcarnitine [cytosol]
   Genes: SLC25A20

4213. Lipid, Flip-Flop Intracellular Transport (FRDPtr), EC 6.3.2.17
   farnesyl-PP [peroxisome] -> farnesyl-PP [endoplasmic reticulum]

4214. Lipid, Flip-Flop Intracellular Transport (reversible) (FRDPtr_REV), EC 6.3.2.17
   farnesyl-PP [endoplasmic reticulum] -> farnesyl-PP [peroxisome]

4215. Phosphatidylethanolamine Transport (PEt), EC 2.3.1.12
   PE-LD pool [extracellular] -> PE-LD pool [cytosol]

4216. Transport of Lysophosphatidylethanolamine (PEHSFABPe)
   2 PE-LD pool [cytosol] -> 2 PE-LD pool [endoplasmic reticulum]
   Genes: FABP1

4217. Transport of Lysophosphatidylethanolamine (reversible) (PEHSFABPe_REV)
   2 PE-LD pool [endoplasmic reticulum] -> 2 PE-LD pool [cytosol]
   Genes: FABP1

4218. Phosphatidylethanolamine Transport (reversible) (PEt_REV), EC 2.3.1.12
   PE-LD pool [cytosol] -> PE-LD pool [extracellular]

4219. Phosphatidylethanolamine Flippase (arm) (arm_PEFLIP)
   ATP [cytosol] + H2O [cytosol] + PE-LD pool [extracellular] -> pmet_PEFLIP [cytosol]
   Genes: ABCB4 or ATP8A1 or ATP10A

4220. Phosphatidylethanolamine Flippase (No1) (PEFLIPNo1)
   9.4162e-05 prot_P21439 [extracellular] + pmet_PEFLIP [cytosol] -> ADP [cytosol] + H+ [cytosol] + PE-LD pool [cytosol] + Pi [cytosol]
   Genes: ABCB4

4221. Phosphatidylethanolamine Flippase (No2) (PEFLIPNo2)
   pmet_PEFLIP [cytosol] + 2.1786e-06 prot_Q9Y2Q0 [extracellular] -> ADP [cytosol] + H+ [cytosol] + PE-LD pool [cytosol] + Pi [cytosol]
   Genes: ATP8A1

4222. Phosphatidylethanolamine Flippase (No3) (PEFLIPNo3)
   pmet_PEFLIP [cytosol] + 2.1786e-06 prot_O60312 [extracellular] -> ADP [cytosol] + H+ [cytosol] + PE-LD pool [cytosol] + Pi [cytosol]
   Genes: ATP10A

4223. Fatty Acid Transport via Diffusion (PHYTt), EC 1.14.99.1
   Phytanate [extracellular] -> Phytanate [cytosol]

4224. Fatty Acid Transport via Diffusion (reversible) (PHYTt_REV), EC 1.14.99.1
   Phytanate [cytosol] -> Phytanate [extracellular]

4225. Transport of Pristanal, Peroxisomal (PRISTANALtx)
   2(S)-pristanal [peroxisome] -> 2(S)-pristanal [cytosol]

4226. Transport of Pristanal, Peroxisomal (reversible) (PRISTANALtx_REV)
   2(S)-pristanal [cytosol] -> 2(S)-pristanal [peroxisome]

4227. Rtotal Transport (RTOTALt)
   R Total [extracellular] -> R Total [cytosol]

4228. Rtotal Transport (reversible) (RTOTALt_REV)
   R Total [cytosol] -> R Total [extracellular]

4229. Uptake of Rtotal  (No1) (RTOTALFATPcNo1)
   ATP [cytosol] + CoA [cytosol] + R Total [extracellular] + 4.6296e-05 prot_Q6P1M0 [extracellular] -> AMP [cytosol] + PPi [cytosol] + R Total Coenzyme A [cytosol]
   Genes: SLC27A4

4230. Ser/Thr Transport (from Golgi to Lysosome) (Ser_Thrtg)
   Protein-Linked Serine Or Threonine Residue (O-Glycosylation Site) [Golgi apparatus] -> Protein-Linked Serine Or Threonine Residue (O-Glycosylation Site) [lysosome]

4231. Ser/Thr Transport (from Golgi to Lysosome) (reversible) (Ser_Thrtg_REV)
   Protein-Linked Serine Or Threonine Residue (O-Glycosylation Site) [lysosome] -> Protein-Linked Serine Or Threonine Residue (O-Glycosylation Site) [Golgi apparatus]

4232. ATP-Binding Cassette (ABC) Tcdb:3.A.1.208.2 (r0993)
   ATP [cytosol] + H2O [cytosol] + Chenodeoxycholate [cytosol] -> ADP [cytosol] + H+ [cytosol] + Pi [cytosol] + Chenodeoxycholate [extracellular]
   Genes: ABCC2

4233. Glycoside-Pentoside-Hexuronide (Gph):Cation Symporter Tcdb:2.A.28.1.1 (r1495)
   2 Na+ [extracellular] + Chenodeoxycholate [extracellular] -> 2 Na+ [cytosol] + Chenodeoxycholate [cytosol]
   Genes: SLC10A1

4234. Facilitated Diffusion (r0994)
   Chenodeoxycholate [cytosol] -> Chenodeoxycholate [endoplasmic reticulum]

4235. Facilitated Diffusion (reversible) (r0994_REV)
   Chenodeoxycholate [endoplasmic reticulum] -> Chenodeoxycholate [cytosol]

4236. ATP-Binding Cassette (ABC) Tcdb:3.A.1.211.1 (r1527), EC 1.3.1.27
   ATP [cytosol] + decanoic acid [cytosol] + H2O [cytosol] -> ADP [cytosol] + decanoic acid [extracellular] + H+ [cytosol] + Pi [cytosol]
   Genes: ABCA1

4237. (arm) (arm_HMR_0179)
   decanoic acid -> pmet_HMR_0179  (extracellular)
   Genes: SLC27A6 or FABP3 or SLC27A1 or CD36 or SLC27A3 or FABP2 or FABP1 or FABP7 or FABP5 or SLC27A4 or FABP6 or FABP4 or FABP12 or FABP9 or ENSG00000263163

4238. (No1) (HMR_0179No1)
   4.6296e-05 prot_Q9Y2P4 [extracellular] + pmet_HMR_0179 [extracellular] -> decanoic acid [cytosol]
   Genes: SLC27A6

4239. (reversible) (arm) (arm_HMR_0179_REV)
   decanoic acid -> pmet_HMR_0179_REV  (cytosol)
   Genes: SLC27A6 or FABP3 or SLC27A1 or CD36 or SLC27A3 or FABP2 or FABP1 or FABP7 or FABP5 or SLC27A4 or FABP6 or FABP4 or FABP12 or FABP9 or ENSG00000263163

4240. (reversible) (No1) (HMR_0179_REVNo1)
   4.6296e-05 prot_Q9Y2P4 [extracellular] + pmet_HMR_0179_REV [cytosol] -> decanoic acid [extracellular]
   Genes: SLC27A6

4241. (reversible) (No2) (HMR_0179_REVNo2)
   4.6296e-05 prot_P05413 [extracellular] + pmet_HMR_0179_REV [cytosol] -> decanoic acid [extracellular]
   Genes: FABP3

4242. (reversible) (No3) (HMR_0179_REVNo3)
   4.6296e-05 prot_Q6PCB7 [extracellular] + pmet_HMR_0179_REV [cytosol] -> decanoic acid [extracellular]
   Genes: SLC27A1

4243. (reversible) (No4) (HMR_0179_REVNo4)
   4.6296e-05 prot_P16671 [extracellular] + pmet_HMR_0179_REV [cytosol] -> decanoic acid [extracellular]
   Genes: CD36

4244. (reversible) (No5) (HMR_0179_REVNo5)
   4.6296e-05 prot_Q5K4L6 [extracellular] + pmet_HMR_0179_REV [cytosol] -> decanoic acid [extracellular]
   Genes: SLC27A3

4245. (reversible) (No6) (HMR_0179_REVNo6)
   4.6296e-05 prot_P12104 [extracellular] + pmet_HMR_0179_REV [cytosol] -> decanoic acid [extracellular]
   Genes: FABP2

4246. (reversible) (No7) (HMR_0179_REVNo7)
   4.6296e-05 prot_P07148 [extracellular] + pmet_HMR_0179_REV [cytosol] -> decanoic acid [extracellular]
   Genes: FABP1

4247. (reversible) (No8) (HMR_0179_REVNo8)
   4.6296e-05 prot_O15540 [extracellular] + pmet_HMR_0179_REV [cytosol] -> decanoic acid [extracellular]
   Genes: FABP7

4248. (reversible) (No9) (HMR_0179_REVNo9)
   4.6296e-05 prot_Q01469 [extracellular] + pmet_HMR_0179_REV [cytosol] -> decanoic acid [extracellular]
   Genes: FABP5

4249. (reversible) (No10) (HMR_0179_REVNo10)
   4.6296e-05 prot_Q6P1M0 [extracellular] + pmet_HMR_0179_REV [cytosol] -> decanoic acid [extracellular]
   Genes: SLC27A4

4250. (reversible) (No11) (HMR_0179_REVNo11)
   4.6296e-05 prot_P51161 [extracellular] + pmet_HMR_0179_REV [cytosol] -> decanoic acid [extracellular]
   Genes: FABP6

4251. (reversible) (No12) (HMR_0179_REVNo12)
   4.6296e-05 prot_P15090 [extracellular] + pmet_HMR_0179_REV [cytosol] -> decanoic acid [extracellular]
   Genes: FABP4

4252. (reversible) (No13) (HMR_0179_REVNo13)
   4.6296e-05 prot_A6NFH5 [extracellular] + pmet_HMR_0179_REV [cytosol] -> decanoic acid [extracellular]
   Genes: FABP12

4253. (reversible) (No14) (HMR_0179_REVNo14)
   4.6296e-05 prot_Q0Z7S8 [extracellular] + pmet_HMR_0179_REV [cytosol] -> decanoic acid [extracellular]
   Genes: FABP9

4254. (No2) (HMR_0179No2)
   4.6296e-05 prot_P05413 [extracellular] + pmet_HMR_0179 [extracellular] -> decanoic acid [cytosol]
   Genes: FABP3

4255. (No3) (HMR_0179No3)
   4.6296e-05 prot_Q6PCB7 [extracellular] + pmet_HMR_0179 [extracellular] -> decanoic acid [cytosol]
   Genes: SLC27A1

4256. (No4) (HMR_0179No4)
   4.6296e-05 prot_P16671 [extracellular] + pmet_HMR_0179 [extracellular] -> decanoic acid [cytosol]
   Genes: CD36

4257. (No5) (HMR_0179No5)
   4.6296e-05 prot_Q5K4L6 [extracellular] + pmet_HMR_0179 [extracellular] -> decanoic acid [cytosol]
   Genes: SLC27A3

4258. (No6) (HMR_0179No6)
   4.6296e-05 prot_P12104 [extracellular] + pmet_HMR_0179 [extracellular] -> decanoic acid [cytosol]
   Genes: FABP2

4259. (No7) (HMR_0179No7)
   4.6296e-05 prot_P07148 [extracellular] + pmet_HMR_0179 [extracellular] -> decanoic acid [cytosol]
   Genes: FABP1

4260. (No8) (HMR_0179No8)
   4.6296e-05 prot_O15540 [extracellular] + pmet_HMR_0179 [extracellular] -> decanoic acid [cytosol]
   Genes: FABP7

4261. (No9) (HMR_0179No9)
   4.6296e-05 prot_Q01469 [extracellular] + pmet_HMR_0179 [extracellular] -> decanoic acid [cytosol]
   Genes: FABP5

4262. (No10) (HMR_0179No10)
   4.6296e-05 prot_Q6P1M0 [extracellular] + pmet_HMR_0179 [extracellular] -> decanoic acid [cytosol]
   Genes: SLC27A4

4263. (No11) (HMR_0179No11)
   4.6296e-05 prot_P51161 [extracellular] + pmet_HMR_0179 [extracellular] -> decanoic acid [cytosol]
   Genes: FABP6

4264. (No12) (HMR_0179No12)
   4.6296e-05 prot_P15090 [extracellular] + pmet_HMR_0179 [extracellular] -> decanoic acid [cytosol]
   Genes: FABP4

4265. (No13) (HMR_0179No13)
   4.6296e-05 prot_A6NFH5 [extracellular] + pmet_HMR_0179 [extracellular] -> decanoic acid [cytosol]
   Genes: FABP12

4266. (No14) (HMR_0179No14)
   4.6296e-05 prot_Q0Z7S8 [extracellular] + pmet_HMR_0179 [extracellular] -> decanoic acid [cytosol]
   Genes: FABP9

4267. ATP-Binding Cassette (ABC) Tcdb:3.A.1.208.15 (r1532), EC 2.3.1.86
   ATP [cytosol] + H2O [cytosol] + S-glutathionyl-2-4-dinitrobenzene [cytosol] -> ADP [cytosol] + H+ [cytosol] + Pi [cytosol] + S-glutathionyl-2-4-dinitrobenzene [extracellular]
   Genes: ABCC5

4268. ATP-Binding Cassette (ABC) Tcdb:3.A.1.208.15 (r1533), EC 2.3.1.86
   ATP [cytosol] + H2O [cytosol] + S-glutathionyl-ethacrynic acid [cytosol] -> ADP [cytosol] + H+ [cytosol] + Pi [cytosol] + S-glutathionyl-ethacrynic acid [extracellular]
   Genes: ABCC5

4269. ATP-Binding Cassette (ABC) Tcdb:3.A.1.208.8 (r2505)
   ATP [cytosol] + H2O [cytosol] + sulfotaurolithocholate [cytosol] -> ADP [cytosol] + H+ [cytosol] + Pi [cytosol] + sulfotaurolithocholate [extracellular]
   Genes: ABCC1 or ENSG00000278183

4270. ATP-Binding Cassette (ABC) Tcdb:3.A.1.203.1 (r2517)
   3alpha,7alpha,12alpha-trihydroxy-5beta-cholestanate [cytosol] + ATP [cytosol] + H2O [cytosol] -> 3alpha,7alpha,12alpha-trihydroxy-5beta-cholestanate [peroxisome] + ADP [cytosol] + H+ [cytosol] + Pi [cytosol]
   Genes: ABCD3

4271. Transport of Dimethylnonanoylcarnitine from Peroxisomes to Cytosol (C9BRxtc)
   4,8-dimethylnonanoylcarnitine [peroxisome] -> 4,8-dimethylnonanoylcarnitine [cytosol]
   Genes: SLC25A20

4272. Transport of Dimethylnonanoylcarnitine from Peroxisomes to Cytosol (reversible) (C9BRxtc_REV)
   4,8-dimethylnonanoylcarnitine [cytosol] -> 4,8-dimethylnonanoylcarnitine [peroxisome]
   Genes: SLC25A20

4273. Transport of Phytanoylcoa from Cytosol to Peroxisomes. (SCP21cx)
   ATP [cytosol] + H2O [cytosol] + phytanoyl-CoA [cytosol] -> ADP [cytosol] + H+ [cytosol] + phytanoyl-CoA [peroxisome] + Pi [cytosol]
   Genes: ABCD3

4274. (reversible) (No1) (HMR_3481_REVNo1)
   phytanoyl-CoA [peroxisome] + 1.4172e-07 prot_P22307 [extracellular] -> phytanoyl-CoA [cytosol]
   Genes: SCP2

4275. (No1) (HMR_3481No1)
   phytanoyl-CoA [cytosol] + 1.4172e-07 prot_P22307 [extracellular] -> phytanoyl-CoA [peroxisome]
   Genes: SCP2

4276. Release of B12 by SIMPle Diffusion (CBLTDe)
   cobamide-coenzyme [cytosol] -> cobamide-coenzyme [extracellular]

4277. Transport of Adenosylcobalamin into the Intestine (CBLtle)
   cobamide-coenzyme [extracellular] -> cobamide-coenzyme [cytosol]
   Genes: CUBN and CBLIF and AMN

4278. Transport of Hippurate (Benzoylglycine), Extracellular (BGLYte)
   hippurate [cytosol] -> hippurate [extracellular]

4279. Transport of Hippurate (Benzoylglycine), Extracellular (reversible) (BGLYte_REV)
   hippurate [extracellular] -> hippurate [cytosol]

4280. Transport of N-Acetylmethionine, Extracellular (C02712te), EC 3.1.4.2
   Na+ [cytosol] + N-acetylmethionine [cytosol] -> Na+ [extracellular] + N-acetylmethionine [extracellular]
   Genes: SLC13A3

4281. Transport of N-Acetylmethionine, Extracellular (reversible) (C02712te_REV), EC 3.1.4.2
   Na+ [extracellular] + N-acetylmethionine [extracellular] -> Na+ [cytosol] + N-acetylmethionine [cytosol]
   Genes: SLC13A3

4282. Transport of Lithocholate, Active Transport (C03990ATP), EC 6.3.2.11
   ATP [cytosol] + H2O [cytosol] + lithocholate [cytosol] -> ADP [cytosol] + H+ [cytosol] + lithocholate [extracellular] + Pi [cytosol]
   Genes: ABCB11 or ABCC3 or ABCC11 or ENSG00000276582

4283. Transport of Lithocholate, Sodium Symport (reversible) (C03990t_REV)
   lithocholate [extracellular] + Na+ [extracellular] -> lithocholate [cytosol] + Na+ [cytosol]
   Genes: SLC10A1

4284. Transport of Lithocholate, Sodium Symport (C03990t)
   lithocholate [cytosol] + Na+ [cytosol] -> lithocholate [extracellular] + Na+ [extracellular]
   Genes: SLC10A1

4285. Transport of Lithocholate, Intracellular (reversible) (C03990tr_REV)
   lithocholate [cytosol] -> lithocholate [endoplasmic reticulum]

4286. Transport of Lithocholate, Intracellular (C03990tr)
   lithocholate [endoplasmic reticulum] -> lithocholate [cytosol]

4287. Transport of 13(S)-HPODE, Diffusion (C04717td)
   13(S)-HPODE [cytosol] -> 13(S)-HPODE [extracellular]

4288. Transport of 13(S)-HPODE, Diffusion (reversible) (C04717td_REV)
   13(S)-HPODE [extracellular] -> 13(S)-HPODE [cytosol]

4289. Intracellular Transport of Cortisone (CORTSNti)
   cortisone [endoplasmic reticulum] -> cortisone [cytosol]

4290. Intracellular Transport of Cortisone (reversible) (CORTSNti_REV)
   cortisone [cytosol] -> cortisone [endoplasmic reticulum]

4291. Transport of L-Pipecolic Acid by Sodium Symport, Extracellular (LPIPECOLt)
   Na+ [cytosol] + L-pipecolate [cytosol] -> Na+ [extracellular] + L-pipecolate [extracellular]

4292. Transport of L-Pipecolic Acid by Sodium Symport, Extracellular (reversible) (LPIPECOLt_REV)
   Na+ [extracellular] + L-pipecolate [extracellular] -> Na+ [cytosol] + L-pipecolate [cytosol]

4293. Transport of L-Pipecolic Acid by Sodium Symport, Intracellular (LPIPECOLtx)
   Na+ [cytosol] + L-pipecolate [cytosol] -> L-pipecolate [peroxisome] + Na+ [peroxisome]

4294. Transport of L-Pipecolic Acid by Sodium Symport, Intracellular (reversible) (LPIPECOLtx_REV)
   L-pipecolate [peroxisome] + Na+ [peroxisome] -> Na+ [cytosol] + L-pipecolate [cytosol]

4295. Transport of N-Acetyl-L-Aspartate (NACASPt)
   3 Na+ [cytosol] + N-acetyl-L-aspartate [cytosol] -> 3 Na+ [extracellular] + N-acetyl-L-aspartate [extracellular]

4296. Transport of N-Acetyl-L-Aspartate (reversible) (NACASPt_REV)
   3 Na+ [extracellular] + N-acetyl-L-aspartate [extracellular] -> 3 Na+ [cytosol] + N-acetyl-L-aspartate [cytosol]

4297. Transport of Erythro-5-Hydroxy-L-Lysinium, Diffusion (PCOLLG5HLYStd)
   L-hydroxylysine [cytosol] -> L-hydroxylysine [extracellular]